Cyanoamino acid metabolism in Aciduliprofundum boonei (strain DSM 19572 / T469)
Subsystem of Path2Models BMID000000141963, a genome-scale metabolic model of Aciduliprofundum boonei (strain DSM 19572 / T469). It holds 8 reactions and 9 genes.
The model assigns no subsystems; reactions are grouped by the KEGG pathway of their KEGG reaction, so a group may be only a fragment of its pathway. Arrows are two-way because the pipeline did not curate directions.

- (6R)-5,10-methylenetetrahydrofolate + H2O + glycine ⇌ L-serine + (6S)-5,6,7,8-tetrahydrofolate in the intracellular. 5,10-Methylenetetrahydrofolate:glycine hydroxymethyltransferase (EC 2.1.2.1), encoded by glyA or ABOO_RS03185 or gcvT or MetaCyc_GJNL_64_MONOMER or MetaCyc_GJNL_654_MONOMER.
- H2O + linamarin ⇌ beta-D-glucose + 2-hydroxy-2-methylpropanenitrile in the intracellular. RXN-5341.c (EC 3.2.1.21), encoded by ABOO_RS02655.
- beta-D-glucose + (2R)-2-hydroxy-2-methylbutanenitrile ⇌ lotaustralin + H2O in the intracellular. RXN-9674.c (EC 3.2.1.21), encoded by ABOO_RS02655.
- H2O + dhurrin ⇌ beta-D-glucose + (S)-4-hydroxymandelonitrile in the intracellular. RXN-9588.c (EC 3.2.1.-, 3.2.1.21), encoded by ABOO_RS02655.
- H2O + (R)-amygdalin ⇌ (R)-prunasin + D-glucopyranose in the intracellular. amygdalin beta-glucosidase (EC 3.2.1.117, 3.2.1.21), encoded by ABOO_RS02655.
- H2O + (R)-prunasin ⇌ mandelonitrile + D-glucopyranose in the intracellular. (R)-Prunasin beta-D-glucohydrolase (EC 3.2.1.118, 3.2.1.21), encoded by ABOO_RS02655.
- H(+) + diphosphate(3-) + AMP + L-asparagine zwitterion ⇌ NH4(+) + ATP + L-aspartate(1-) in the intracellular. L-aspartate:ammonia ligase (AMP-forming) (EC 6.3.1.1, 6.3.5.4), encoded by ABOO_RS03665 or MetaCyc_GJNL_752_MONOMER.
- NH4(+) + L-aspartate(1-) ⇌ L-asparagine zwitterion + H2O in the intracellular. L-Asparagine amidohydrolase (EC 3.5.1.1, 3.5.1.38, 3.5.5.4), encoded by ABOO_RS03665 or MetaCyc_GJNL_1265_MONOMER.

Genes: glyA, ABOO_RS03185, gcvT, MetaCyc_GJNL_64_MONOMER, MetaCyc_GJNL_654_MONOMER, ABOO_RS02655, ABOO_RS03665, MetaCyc_GJNL_752_MONOMER, MetaCyc_GJNL_1265_MONOMER